Reactions with no subsystem in Oscillibacter sp KLE 1745
Subsystem of AGORA2 Oscillibacter sp KLE 1745, a genome-scale metabolic model of Oscillibacter sp KLE 1745, version 2.01. It holds 1 reaction.

1. bio1
   0.0030965 10-Formyltetrahydrofolate + 0.0030965 2-Demethylmenaquinone 8 + 0.0030965 5-Methyltetrahydrofolate + 0.0030965 acyl carrier protein + 0.025011 Peptidoglycan polymer (n subunits) + 0.0030965 Adenosylcobalamin + 0.42793 L-alanine + 0.0030965 S-Adenosyl-L-methionine + 0.2467 L-arginine + 0.20083 L-asparagine + 0.20083 L-aspartate + 40.1102 ATP + 0.0030965 calcium(2+) + 0.0030965 Chloride + 0.010648 cardiolipin (tetraoctadecanoyl, n-C18:0) + 0.010648 cardiolipin (14-methyl-hexadecanoyl, anteiso-C17) + 0.010648 cardiolipin (15-methyl-hexadecanoyl, iso-C17) + 0.0030965 CoA + 0.0030965 Co2+ + 0.084104 CTP + 0.0030965 Cu2+ + 0.076147 L-cysteine + 0.012943 dATP + 0.019095 dCTP + 0.019095 dGTP + DNA replication + 0.012943 dTTP + 0.0030965 FAD + 0.0030965 Fe2+ + 0.0030965 Fe3+ + 0.21909 L-glutamine + 0.21909 L-glutamate + 0.50987 Glycine + 0.001806 glycerol teichoic acid (n=45), linked, unsubstituted + 0.001806 glycerol teichoic acid (n=45), linked, D-ala substituted + 0.001806 glycerol teichoic acid (n=45), linked, glucose substituted + 0.0030965 Reduced glutathione + 0.13541 GTP + 35.5403 H2O + 0.079264 L-histidine + 0.2418 L-isoleucine + 0.0030965 potassium + 0.37539 L-leucine + 0.28544 L-lysine + 0.1278 L-methionine + 0.0030965 magnesium + 0.0030965 Mn2+ + 0.0030965 Menaquinone 8 + 0.0030965 NAD+ + 0.0030965 NADP+ + 0.010648 phosphatidylethanolamine (dioctadecanoyl, n-C18:0) + 0.010648 Phosphatidylethanolamine (14-methyl-hexadecanoyl, anteiso-C17) + 0.010648 Phosphatidylethanolamine (15-methyl-hexadecanoyl, iso-C17) + 0.010648 Phosphatidylglycerol (dioctadecanoyl, n-C18:0) + 0.010648 Phosphatidylglycerol (14-methyl-hexadecanoyl, anteiso-C17) + 0.010648 Phosphatidylglycerol (15-methyl-hexadecanoyl, iso-C17) + 0.15452 L-phenylalanine + 0.0030965 Protoheme + 0.18435 L-proline + Protein biosynthesis + 0.0030965 Putrescine + 0.0030965 Pyridoxal 5-phosphate + 0.0030965 Ubiquinone-8 + 0.0030965 Riboflavin + RNA transcription + 0.17946 L-serine + 0.0030965 Siroheme + 0.0030965 sulfate + 0.0030965 Spermidine + 0.001885 minor teichoic acid (acetylgalactosamine glucose phosphate, n=30) + 0.0030965 5,6,7,8-Tetrahydrofolate + 0.0030965 Thiamine diphosphate + 0.21107 L-threonine + 0.047202 L-tryptophan + 0.12068 L-tyrosine + 0.025011 Undecaprenyl diphosphate + 0.090832 UTP + 0.35223 L-valine + 0.0030965 Zinc -> 0.025011 Peptidoglycan polymer (n-1 subunits) + 40 ADP + 0.0030965 apoprotein + Produced biomass + 0.0030965 Cobinamide + 0.0030965 5,6-Dimethylbenzimidazole + 40 H+ + 39.9969 phosphate + 0.48459 Diphosphate  (cytoplasm)